A KEGG organism pathway
Organism: Candidatus Portiera aleyrodidarum TV (Prokaryotes > Bacteria > other Gammaproteobacteria > Portiera)
Derived from the reference map by orthology, which does not show that the pathway is active here.

Genes:
- PalTV_039: trypsin-like serine protease [K04771; EC 3.4.21.107]

The pathway described above: Two-component system - Candidatus Portiera aleyrodidarum TV
KEGG pathway pld02020
Class: Environmental Information Processing > Signal transduction

Two-component signal transduction systems enable bacteria to sense, respond, and adapt to changes in their environment or in their intracellular state. Each two-component system consists of a sensor protein-histidine kinase (HK) and a response regulator (RR). In the prototypical two-component pathway, the sensor HK phosphorylates its own conserved His residue in response to a signal(s) in the environment. Subsequently, the phosphoryl group of HK is transferred onto a specific Asp residue on the RR. The activated RR can then effect changes in cellular physiology, often by regulating gene expression. Two-component pathways thus often enable cells to sense and respond to stimuli by inducing changes in transcription.
